# Purine metabolism - Thauera humireducens SgZ-1
KEGG pathway thu00230
Organism: Thauera humireducens SgZ-1 (Prokaryotes > Bacteria > Betaproteobacteria > Thauera)
Genes are placed on KEGG's reference pathway by orthology. The organism may not use every step.
Class: Metabolism > Nucleotide metabolism

De novo purine biosynthesis, PRPP + glutamine => IMP (module M00048, complete in this genome)
(1) 5-Phospho-alpha-D-ribose 1-diphosphate + L-Glutamine => 5-Phosphoribosylamine. 5-Phosphoribosylamine + Diphosphate + L-Glutamate <=> L-Glutamine + 5-Phospho-alpha-D-ribose 1-diphosphate + H2O (R01072, EC 2.4.2.14). Catalysed by amidophosphoribosyltransferase: AC731_000780.
(2) 5-Phosphoribosylamine => 5'-Phosphoribosylglycinamide. ATP + 5-Phosphoribosylamine + Glycine <=> ADP + Orthophosphate + 5'-Phosphoribosylglycinamide (R04144, EC 6.3.4.13). Catalysed by phosphoribosylamine---glycine ligase: AC731_010210.
(3) 5'-Phosphoribosylglycinamide => 5'-Phosphoribosyl-N-formylglycinamide. 10-Formyltetrahydrofolate + 5'-Phosphoribosylglycinamide <=> Tetrahydrofolate + 5'-Phosphoribosyl-N-formylglycinamide (R04325, EC 2.1.2.2). Catalysed by phosphoribosylglycinamide formyltransferase 1: AC731_009120. Alternatively: Formate + ATP + 5'-Phosphoribosylglycinamide <=> ADP + Orthophosphate + 5'-Phosphoribosyl-N-formylglycinamide (R06974, EC 6.3.1.21). Catalysed by phosphoribosylglycinamide formyltransferase 2: AC731_007250.
(4) 5'-Phosphoribosyl-N-formylglycinamide => 2-(Formamido)-N1-(5'-phosphoribosyl)acetamidine. ATP + 5'-Phosphoribosyl-N-formylglycinamide + L-Glutamine + H2O <=> ADP + Orthophosphate + 2-(Formamido)-N1-(5'-phosphoribosyl)acetamidine + L-Glutamate (R04463, EC 6.3.5.3). Catalysed by phosphoribosylformylglycinamidine synthase: AC731_007570.
(5) 2-(Formamido)-N1-(5'-phosphoribosyl)acetamidine => Aminoimidazole ribotide. ATP + 2-(Formamido)-N1-(5'-phosphoribosyl)acetamidine <=> ADP + Orthophosphate + Aminoimidazole ribotide (R04208, EC 6.3.3.1). Catalysed by phosphoribosylformylglycinamidine cyclo-ligase: AC731_009210.
(6) Aminoimidazole ribotide => 5-Carboxyamino-1-(5-phospho-D-ribosyl)imidazole. ATP + Aminoimidazole ribotide + HCO3- <=> ADP + Orthophosphate + 5-Carboxyamino-1-(5-phospho-D-ribosyl)imidazole (R07404, EC 6.3.4.18). Catalysed by 5-(carboxyamino)imidazole ribonucleotide synthase: AC731_001405.
(7) 5-Carboxyamino-1-(5-phospho-D-ribosyl)imidazole <=> 1-(5-Phospho-D-ribosyl)-5-amino-4-imidazolecarboxylate (R07405, EC 5.4.99.18). Catalysed by 5-(carboxyamino)imidazole ribonucleotide mutase: AC731_001400.
(8) 1-(5-Phospho-D-ribosyl)-5-amino-4-imidazolecarboxylate <=> 1-(5'-Phosphoribosyl)-5-amino-4-(N-succinocarboxamide)-imidazole. ATP + 1-(5-Phospho-D-ribosyl)-5-amino-4-imidazolecarboxylate + L-Aspartate <=> ADP + Orthophosphate + 1-(5'-Phosphoribosyl)-5-amino-4-(N-succinocarboxamide)-imidazole (R04591, EC 6.3.2.6). Catalysed by phosphoribosylaminoimidazole-succinocarboxamide synthase: AC731_010110.
(9) 1-(5'-Phosphoribosyl)-5-amino-4-(N-succinocarboxamide)-imidazole <=> 1-(5'-Phosphoribosyl)-5-amino-4-imidazolecarboxamide. 1-(5'-Phosphoribosyl)-5-amino-4-(N-succinocarboxamide)-imidazole <=> Fumarate + 1-(5'-Phosphoribosyl)-5-amino-4-imidazolecarboxamide (R04559, EC 4.3.2.2). Catalysed by adenylosuccinate lyase: AC731_018630.
(10) 1-(5'-Phosphoribosyl)-5-amino-4-imidazolecarboxamide => 1-(5'-Phosphoribosyl)-5-formamido-4-imidazolecarboxamide. 10-Formyltetrahydrofolate + 1-(5'-Phosphoribosyl)-5-amino-4-imidazolecarboxamide <=> Tetrahydrofolate + 1-(5'-Phosphoribosyl)-5-formamido-4-imidazolecarboxamide (R04560, EC 2.1.2.3). Catalysed by phosphoribosylaminoimidazolecarboxamide formyltransferase / IMP cyclohydrolase: purH (AC731_010205).
(11) 1-(5'-Phosphoribosyl)-5-formamido-4-imidazolecarboxamide <=> IMP. IMP + H2O <=> 1-(5'-Phosphoribosyl)-5-formamido-4-imidazolecarboxamide (R01127, EC 3.5.4.10). Catalysed by phosphoribosylaminoimidazolecarboxamide formyltransferase / IMP cyclohydrolase: purH.

Adenine ribonucleotide degradation, AMP => Urate (module M00958, complete in this genome)
(1) AMP => IMP. Reaction R00181. No gene is listed for this step.
(2) IMP => Inosine. IMP + H2O <=> Inosine + Orthophosphate (R01126, EC 3.1.3.5). Catalysed by 5'-nucleotidase: AC731_005465; 5'/3'-nucleotidase: AC731_000960.
(3) From the substrate of step 1: AMP => Adenosine. AMP + H2O <=> Adenosine + Orthophosphate (R00183, EC 3.1.3.5). Catalysed by 5'-nucleotidase: AC731_005465; 5'/3'-nucleotidase: AC731_000960.
(4) Adenosine => Inosine. Adenosine + H2O <=> Inosine + Ammonia (R01560, EC 3.5.4.4). Catalysed by purine-nucleoside/S-methyl-5'-thioadenosine phosphorylase / adenosine deaminase: AC731_000575.
(5) Inosine <=> Hypoxanthine. Inosine + Orthophosphate <=> Hypoxanthine + alpha-D-Ribose 1-phosphate (R01863, EC 2.4.2.1). Catalysed by purine-nucleoside/S-methyl-5'-thioadenosine phosphorylase / adenosine deaminase: AC731_000575; purine/pyrimidine-nucleoside phosphorylase: AC731_003890.
(6) Hypoxanthine => Xanthine. Hypoxanthine + NAD+ + H2O <=> Xanthine + NADH + H+ (R01768, EC 1.17.1.4). Catalysed by xanthine dehydrogenase small subunit: AC731_000435; xanthine dehydrogenase large subunit: AC731_000430.
(7) Xanthine => Urate. Xanthine + NAD+ + H2O <=> Urate + NADH + H+ (R02103, EC 1.17.1.4). Catalysed by xanthine dehydrogenase small subunit: AC731_000435; xanthine dehydrogenase large subunit: AC731_000430.

Guanine ribonucleotide biosynthesis, IMP => GDP,GTP (module M00050, complete in this genome)
(1) IMP => Xanthosine 5'-phosphate. IMP + NAD+ + H2O <=> Xanthosine 5'-phosphate + NADH + H+ (R01130, EC 1.1.1.205). Catalysed by IMP dehydrogenase: AC731_004095.
(2) Xanthosine 5'-phosphate => GMP. ATP + Xanthosine 5'-phosphate + Ammonia <=> AMP + Diphosphate + GMP (R01230, EC 6.3.5.2). Catalysed by GMP synthase (glutamine-hydrolysing): guaA (AC731_004100). Alternatively: ATP + Xanthosine 5'-phosphate + L-Glutamine + H2O <=> AMP + Diphosphate + GMP + L-Glutamate (R01231, EC 6.3.5.2). Catalysed by GMP synthase (glutamine-hydrolysing): guaA.
(3) GMP <=> GDP. ATP + GMP <=> ADP + GDP (R00332, EC 2.7.4.8). Catalysed by guanylate kinase: AC731_014930.
(4) GDP <=> GTP. ATP + GDP <=> ADP + GTP (R00330, EC 2.7.4.6). Catalysed by nucleoside-diphosphate kinase: AC731_018805.

Adenine ribonucleotide biosynthesis, IMP => ADP,ATP (module M00049, complete in this genome)
(1) IMP => N6-(1,2-Dicarboxyethyl)-AMP. GTP + IMP + L-Aspartate <=> GDP + Orthophosphate + N6-(1,2-Dicarboxyethyl)-AMP (R01135, EC 6.3.4.4). Catalysed by adenylosuccinate synthase: AC731_018880.
(2) N6-(1,2-Dicarboxyethyl)-AMP => AMP. N6-(1,2-Dicarboxyethyl)-AMP <=> Fumarate + AMP (R01083, EC 4.3.2.2). Catalysed by adenylosuccinate lyase: AC731_018630.
(3) AMP <=> ADP. ATP + AMP <=> 2 ADP (R00127, EC 2.7.4.3). Catalysed by adenylate kinase: AC731_007655.
(4) ADP <=> ATP. ATP + NDP <=> ADP + Nucleoside triphosphate (R00331, EC 2.7.4.6). Catalysed by nucleoside-diphosphate kinase: AC731_018805.

Deoxyribonucleotide biosynthesis, ADP/GDP/CDP/UDP => dATP/dGTP/dCTP/dUTP (module M00053, complete in this genome)
(1) ADP => dADP. dADP + Thioredoxin disulfide + H2O <=> Thioredoxin + ADP (R02017, EC 1.17.4.1). Catalysed by ribonucleoside-diphosphate reductase alpha chain: AC731_000450, AC731_009725; ribonucleoside-diphosphate reductase beta chain: AC731_009730.
(2) dADP <=> dATP. ATP + dADP <=> ADP + dATP (R01137, EC 2.7.4.6). Catalysed by nucleoside-diphosphate kinase: AC731_018805.
(3) New starting compound: GDP => dGDP. dGDP + Thioredoxin disulfide + H2O <=> GDP + Thioredoxin (R02019, EC 1.17.4.1). Catalysed by ribonucleoside-diphosphate reductase alpha chain: AC731_000450, AC731_009725; ribonucleoside-diphosphate reductase beta chain: AC731_009730.
(4) dGDP <=> dGTP. ATP + dGDP <=> ADP + dGTP (R01857, EC 2.7.4.6). Catalysed by nucleoside-diphosphate kinase: AC731_018805.
(5) New starting compound: CDP => dCDP. dCDP + Thioredoxin disulfide + H2O <=> Thioredoxin + CDP (R02024, EC 1.17.4.1). Catalysed by ribonucleoside-diphosphate reductase alpha chain: AC731_000450, AC731_009725; ribonucleoside-diphosphate reductase beta chain: AC731_009730.
(6) dCDP => dCTP. ATP + dCDP <=> ADP + dCTP (R02326, EC 2.7.4.6). Catalysed by nucleoside-diphosphate kinase: AC731_018805.
(7) New starting compound: UDP => dUDP. dUDP + Thioredoxin disulfide + H2O <=> Thioredoxin + UDP (R02018, EC 1.17.4.1). Catalysed by ribonucleoside-diphosphate reductase alpha chain: AC731_000450, AC731_009725; ribonucleoside-diphosphate reductase beta chain: AC731_009730.
(8) dUDP => dUTP. ATP + dUDP <=> ADP + dUTP (R02331, EC 2.7.4.6). Catalysed by nucleoside-diphosphate kinase: AC731_018805.

Guanine ribonucleotide degradation, GMP => Urate (module M00959, complete in this genome)
(1) GMP => Guanosine. GMP + H2O <=> Guanosine + Orthophosphate (R01227, EC 3.1.3.5). Catalysed by 5'-nucleotidase: AC731_005465; 5'/3'-nucleotidase: AC731_000960.
(2) Guanosine <=> Guanine. Guanosine + Orthophosphate <=> Guanine + alpha-D-Ribose 1-phosphate (R02147, EC 2.4.2.1). Catalysed by purine-nucleoside/S-methyl-5'-thioadenosine phosphorylase / adenosine deaminase: AC731_000575; purine/pyrimidine-nucleoside phosphorylase: AC731_003890.
(3) Guanine => Xanthine. Guanine + H2O <=> Xanthine + Ammonia (R01676, EC 3.5.4.3). Catalysed by guanine deaminase: AC731_000375.
(4) Xanthine => Urate. Reaction R02103 (AC731_000435, AC731_000430), as in step 7 of module M00958.

Purine degradation, xanthine => urea (module M00546, partly present)
(1) Xanthine => Urate. Reaction R02103 (AC731_000435, AC731_000430), as in step 7 of module M00958.
(2) Urate => 5-Hydroxyisourate. Reaction R02106 or R09514. No gene is listed for this step.
(3) 5-Hydroxyisourate => 5-Hydroxy-2-oxo-4-ureido-2,5-dihydro-1H-imidazole-5-carboxylate. 5-Hydroxyisourate + H2O <=> 5-Hydroxy-2-oxo-4-ureido-2,5-dihydro-1H-imidazole-5-carboxylate (R06601, EC 3.5.2.17). Catalysed by 5-hydroxyisourate hydrolase: AC731_008340.
(4) 5-Hydroxy-2-oxo-4-ureido-2,5-dihydro-1H-imidazole-5-carboxylate => (S)-Allantoin. 5-Hydroxy-2-oxo-4-ureido-2,5-dihydro-1H-imidazole-5-carboxylate <=> (S)-Allantoin + CO2 (R06604, EC 4.1.1.97). Catalysed by 2-oxo-4-hydroxy-4-carboxy-5-ureidoimidazoline decarboxylase: AC731_008350.
(5) (S)-Allantoin <=> Allantoate. (S)-Allantoin + H2O <=> Allantoate (R02425, EC 3.5.2.5). Catalysed by allantoinase: AC731_008355.
(6) Allantoate <=> Urea. Allantoate + H2O <=> (S)-Ureidoglycolate + Urea (R02422, EC 3.5.3.4). Catalysed by allantoicase: AC731_008360.

Further reactions
  D-Ribose 5-phosphate => 5-Phospho-alpha-D-ribose 1-diphosphate. ATP + D-Ribose 5-phosphate <=> AMP + 5-Phospho-alpha-D-ribose 1-diphosphate (R01049, EC 2.7.6.1). Catalysed by ribose-phosphate pyrophosphokinase: AC731_012215, AC731_012345, AC731_015980.
  AMP => Adenine. AMP + H2O <=> Adenine + D-Ribose 5-phosphate (R00182, EC 3.2.2.4). Catalysed by AMP nucleosidase: AC731_014210.
  Adenine => Hypoxanthine. Adenine + H2O <=> Hypoxanthine + Ammonia (R01244, EC 3.5.4.2). Catalysed by adenine deaminase: AC731_016425.
  Hypoxanthine => IMP. IMP + Diphosphate <=> Hypoxanthine + 5-Phospho-alpha-D-ribose 1-diphosphate (R01132, EC 2.4.2.8). Catalysed by hypoxanthine phosphoribosyltransferase: AC731_016480.
  dAMP <=> dADP. ATP + dAMP <=> ADP + dADP (R01547, EC 2.7.4.3). Catalysed by adenylate kinase: AC731_007655.
  dAMP <=> Deoxyadenosine. dAMP + H2O <=> Deoxyadenosine + Orthophosphate (R02088, EC 3.1.3.5). Catalysed by 5'-nucleotidase: AC731_005465; 5'/3'-nucleotidase: AC731_000960.
  Adenosine <=> AMP. ATP + Adenosine <=> ADP + AMP (R00185, EC 2.7.1.20). Catalysed by adenosine kinase: AC731_018410.
  Adenosine <=> Adenine. Adenosine + Orthophosphate <=> Adenine + alpha-D-Ribose 1-phosphate (R01561, EC 2.4.2.1). Catalysed by purine-nucleoside/S-methyl-5'-thioadenosine phosphorylase / adenosine deaminase: AC731_000575; purine/pyrimidine-nucleoside phosphorylase: AC731_003890.
  Xanthine => Xanthosine 5'-phosphate. Xanthosine 5'-phosphate + Diphosphate <=> Xanthine + 5-Phospho-alpha-D-ribose 1-diphosphate (R02142, EC 2.4.2.22, 2.4.2.8). Catalysed by hypoxanthine phosphoribosyltransferase: AC731_016480; xanthine phosphoribosyltransferase: AC731_003765.
  Xanthosine 5'-phosphate => Xanthosine. Xanthosine 5'-phosphate + H2O <=> Xanthosine + Orthophosphate (R02719, EC 3.1.3.5). Catalysed by 5'-nucleotidase: AC731_005465; 5'/3'-nucleotidase: AC731_000960.
  Xanthosine <=> Xanthine. Xanthosine + Orthophosphate <=> Xanthine + alpha-D-Ribose 1-phosphate (R02297, EC 2.4.2.1). Catalysed by purine/pyrimidine-nucleoside phosphorylase: AC731_003890.
  (S)-Ureidoglycolate <=> Urea + Glyoxylate. (S)-Ureidoglycolate <=> Glyoxylate + Urea (R00776, EC 4.3.2.3). Catalysed by ureidoglycolate lyase: AC731_008365.
  Urea => HCO3- + Ammonia. Urea + 2 H2O <=> HCO3- + 2 Ammonia (R13420, EC 3.5.1.5). Catalysed by urease subunit alpha: ureC (AC731_016390); urease subunit beta: ureB (AC731_016385); urease subunit gamma: ureA (AC731_016380).
  ADP => P1,P4-Bis(5'-adenosyl)tetraphosphate. ADP + ATP <=> Orthophosphate + P1,P4-Bis(5'-adenosyl)tetraphosphate (R00126, EC 2.7.7.53). Catalysed by sulfate adenylyltransferase (ADP) / ATP adenylyltransferase: AC731_003200, AC731_012360.
  P1,P4-Bis(5'-adenosyl)tetraphosphate => ADP. P1,P4-Bis(5'-adenosyl)tetraphosphate + H2O <=> 2 ADP (R00125, EC 3.6.1.41). Catalysed by bis(5'-nucleosyl)-tetraphosphatase (symmetrical): AC731_018390.
  ATP => 3',5'-Cyclic AMP. ATP <=> 3',5'-Cyclic AMP + Diphosphate (R00089, EC 4.6.1.1). Catalysed by adenylate cyclase: AC731_012210.
  Guanine => GMP. GMP + Diphosphate <=> Guanine + 5-Phospho-alpha-D-ribose 1-diphosphate (R01229, EC 2.4.2.22, 2.4.2.8). Catalysed by hypoxanthine phosphoribosyltransferase: AC731_016480; xanthine phosphoribosyltransferase: AC731_003765.
  dGTP => dGMP. dGTP + H2O <=> dGMP + Diphosphate (R01855, EC 3.6.1.-). Catalysed by XTP/dITP diphosphohydrolase: AC731_014905.
  dGMP <=> Deoxyguanosine. dGMP + H2O <=> Deoxyguanosine + Orthophosphate (R01968, EC 3.1.3.5). Catalysed by 5'-nucleotidase: AC731_005465; 5'/3'-nucleotidase: AC731_000960.
  dGMP <=> dGDP. ATP + dGMP <=> ADP + dGDP (R02090, EC 2.7.4.8). Catalysed by guanylate kinase: AC731_014930.
  N6-Succino-2-amino-2'-deoxyadenylate => dZMP. N6-Succino-2-amino-2'-deoxyadenylate <=> dZMP + Fumarate (R12851, EC 4.3.2.2). Catalysed by adenylosuccinate lyase: AC731_018630.
  dZMP => dZDP. dZMP + ATP <=> dZDP + ADP (R12852, EC 2.7.4.8). Catalysed by guanylate kinase: AC731_014930.
  dZDP => dZTP. dZDP + ATP <=> dZTP + ADP (R12853, EC 2.7.4.6). Catalysed by nucleoside-diphosphate kinase: AC731_018805.
  dGTP => Deoxyguanosine. dGTP + H2O <=> Deoxyguanosine + Triphosphate (R01856, EC 3.1.5.1). Catalysed by dGTPase: AC731_017580.
  GTP => Guanosine 3'-diphosphate 5'-triphosphate. ATP + GTP <=> AMP + Guanosine 3'-diphosphate 5'-triphosphate (R00429, EC 2.7.6.5). Catalysed by GTP pyrophosphokinase: AC731_004545; GTP diphosphokinase / guanosine-3',5'-bis(diphosphate) 3'-diphosphatase: AC731_014940.
  Guanosine 3'-diphosphate 5'-triphosphate <=> Guanosine 3',5'-bis(diphosphate). Guanosine 3'-diphosphate 5'-triphosphate + H2O <=> Guanosine 3',5'-bis(diphosphate) + Orthophosphate (R03409, EC 3.6.1.11, 3.6.1.40). Catalysed by exopolyphosphatase / guanosine-5'-triphosphate,3'-diphosphate pyrophosphatase: AC731_004555.
  Guanosine 3',5'-bis(diphosphate) <=> GDP. Guanosine 3',5'-bis(diphosphate) + H2O <=> GDP + Diphosphate (R00336, EC 3.1.7.2). Catalysed by GTP diphosphokinase / guanosine-3',5'-bis(diphosphate) 3'-diphosphatase: AC731_014940.
  GTP => 3',5'-Cyclic GMP. GTP <=> 3',5'-Cyclic GMP + Diphosphate (R00434, EC 4.6.1.1). Catalysed by adenylate cyclase: AC731_012210.
  IDP <=> ITP. ATP + IDP <=> ADP + ITP (R00722, EC 2.7.4.6). Catalysed by nucleoside-diphosphate kinase: AC731_018805.
  ITP => IMP. ITP + H2O <=> IMP + Diphosphate (R00720, EC 3.6.1.66). Catalysed by XTP/dITP diphosphohydrolase: AC731_014905.
  ADP-ribose => D-Ribose 5-phosphate. ADP-ribose + H2O <=> AMP + D-Ribose 5-phosphate (R01054, EC 3.6.1.13, 3.6.1.-). Catalysed by ADP-ribose diphosphatase: AC731_002170.
  alpha-D-Ribose 1-phosphate <=> D-Ribose 5-phosphate (R01057, EC 5.4.2.2). Catalysed by phosphoglucomutase: AC731_004155; phosphomannomutase / phosphoglucomutase: AC731_019195.
  XTP => Xanthosine 5'-phosphate. XTP + H2O <=> Xanthosine 5'-phosphate + Diphosphate (R02720, EC 3.6.1.66). Catalysed by XTP/dITP diphosphohydrolase: AC731_014905.
  dIDP <=> dITP. ATP + dIDP <=> ADP + dITP (R03530, EC 2.7.4.6). Catalysed by nucleoside-diphosphate kinase: AC731_018805.
  dITP => 2'-Deoxyinosine 5'-phosphate. dITP + H2O <=> 2'-Deoxyinosine 5'-phosphate + Diphosphate (R03531, EC 3.6.1.66). Catalysed by XTP/dITP diphosphohydrolase: AC731_014905.
  3'-AMP => Adenosine. 3'-AMP + H2O <=> Adenosine + Orthophosphate (R01562, EC 3.1.3.6). Catalysed by 5'/3'-nucleotidase: AC731_000960.
  Guanosine 3'-phosphate => Guanosine. Guanosine 3'-phosphate + H2O <=> Guanosine + Orthophosphate (R02148, EC 3.1.3.6). Catalysed by 5'/3'-nucleotidase: AC731_000960.
  Sulfate => Adenylyl sulfate. ATP + Sulfate <=> Diphosphate + Adenylyl sulfate (R00529, EC 2.7.7.4). Catalysed by bifunctional enzyme CysN/CysC: AC731_008675, AC731_011110; sulfate adenylyltransferase subunit 1: AC731_017345; sulfate adenylyltransferase subunit 2: AC731_008670, AC731_011115, AC731_017350.
  Adenylyl sulfate => 3'-Phosphoadenylyl sulfate. ATP + Adenylyl sulfate <=> ADP + 3'-Phosphoadenylyl sulfate (R00509, EC 2.7.1.25). Catalysed by bifunctional enzyme CysN/CysC: AC731_008675, AC731_011110.
  Adenylyl sulfate => P1,P4-Bis(5'-adenosyl)tetraphosphate. Adenylyl sulfate + ATP <=> Sulfate + P1,P4-Bis(5'-adenosyl)tetraphosphate (R01618, EC 2.7.7.53). Catalysed by sulfate adenylyltransferase (ADP) / ATP adenylyltransferase: AC731_003200, AC731_012360.

Modules complete in this genome
  De novo purine biosynthesis, PRPP + glutamine => IMP (M00048)
  Adenine ribonucleotide biosynthesis, IMP => ADP,ATP (M00049)
  Guanine ribonucleotide biosynthesis, IMP => GDP,GTP (M00050)
  Deoxyribonucleotide biosynthesis, ADP/GDP/CDP/UDP => dATP/dGTP/dCTP/dUTP (M00053)
  PRPP biosynthesis, ribose-5P => PRPP (M00005)
  Guanine ribonucleotide degradation, GMP => Urate (M00959)
  Adenine ribonucleotide degradation, AMP => Urate (M00958)
